Glucosinolate biosynthesis in Leptothrix cholodnii (strain ATCC 51168 / LMG 8142 / SP-6)
Subsystem of Path2Models BMID000000140381, a genome-scale metabolic model of Leptothrix cholodnii (strain ATCC 51168 / LMG 8142 / SP-6). It holds 3 reactions and 3 genes.
The model assigns no subsystems; reactions are grouped by the KEGG pathway of their KEGG reaction, so a group may be only a fragment of its pathway. Arrows are two-way because the pipeline did not curate directions.

- 3-methyl-2-oxobutanoate + L-glutamate <-> L-valine zwitterion + 2-oxoglutarate in the intracellular. L-Valine:2-oxoglutarate aminotransferase (EC 2.6.1.42, 2.6.1.6), encoded by Lcho_1301 or Lcho_2026 or MetaCyc_GHYL_1318_MONOMER.
- 2-oxoglutarate + L-isoleucine zwitterion <-> (S)-3-methyl-2-oxovalerate + L-glutamate in the intracellular. L-Isoleucine:2-oxoglutarate aminotransferase (EC 2.6.1.42, 2.6.1.67), encoded by Lcho_1301 or MetaCyc_GHYL_1318_MONOMER.
- 4-methyl-2-oxopentanoate + L-glutamate <-> L-leucine zwitterion + 2-oxoglutarate in the intracellular. L-Leucine:2-oxoglutarate aminotransferase (EC 2.6.1.42, 2.6.1.6, 2.6.1.67), encoded by Lcho_1301 or MetaCyc_GHYL_1318_MONOMER.